Transport [m, mm] in Saccharomyces cerevisiae S288C
Subsystem of Model Exported from COBRA Toolbox (hongzhonglu/yeast_GEM_multi_omics_analysis), a genome-scale metabolic model of Saccharomyces cerevisiae S288C. It holds 6 reactions and 3 genes.

- H+ (s_0799) ⇌ H+ (s_3094) in the cytoplasm. H+ transport, mitochondrion-mitochondrial membrane, no gene assigned.
- glycerol 3-phosphate (s_0770) ⇌ glycerol 3-phosphate (s_3218) in the cytoplasm. glycerol 3-phosphate transport, mitochondrion-mitochondrial membrane, no gene assigned.
- CMP (s_0528) ⇌ CMP (s_3219) in the cytoplasm. CMP transport, mitochondrion-mitochondrial membrane, encoded by RIM2.
- CTP (s_0541) ⇌ CTP (s_3093) in the cytoplasm. CTP transport, mitochondrion-mitochondrial membrane, encoded by RIM2.
- phosphate (s_1326) ⇌ phosphate (s_3228) in the cytoplasm. phosphate transport, mitochondrion-mitochondrial membrane, encoded by PIC2 or MIR1.
- diphosphate (s_0636) ⇌ diphosphate (s_3095) in the cytoplasm. diphosphate transport, mitochondrion-mitochondrial membrane, no gene assigned.

Genes: RIM2, PIC2, MIR1